Pantothenate and coa biosynthesis in Saccharomyces cerevisiae S288C
Subsystem of TFA model of The Consensus Genome-Scale Metabolic Model of Yeast (SchubertP/DeleteriousGenes), a genome-scale metabolic model of Saccharomyces cerevisiae S288C. It holds 11 reactions and 11 genes.

1. acyl carrier protein synthase, EC 2.7.8.7
   CoA + H2O => adenosine 3',5'-bismonophosphate + 2 H+ + pantetheine 4'-phosphate  (mitochondrion)
   Genes: PPT2 [YPL148C]

2. panthetheine-phosphate adenylyltransferase, EC 2.7.7.3
   ATP + H+ + pantetheine 4'-phosphate => 3'-dephospho-CoA + diphosphate  (mitochondrion) Closed in the default model.

3. dephospho-CoA kinase, EC 2.7.1.24
   3'-dephospho-CoA + ATP => ADP + CoA + H+  (mitochondrion)
   Genes: CAB5 [YDR196C]

4. 2-dehydropantoate 2-reductase, EC 1.1.1.169
   2-dehydropantoate + H+ + NADPH => (R)-pantoate + NADP(+) + flux forward coupling for R_DPR  (cytoplasm)
   Genes: PAN5 [YHR063C]

5. pantothenate synthase, EC 6.3.2.1
   (R)-pantoate + ATP + beta-alanine => (R)-pantothenate + AMP + diphosphate + H+ + flux forward coupling for R_PANTS  (cytoplasm)
   Genes: PAN6 [YIL145C]

6. pantothenate kinase, EC 2.7.1.33
   (R)-pantothenate + ATP => (R)-4'-phosphopantothenic acid + ADP + H+  (cytoplasm)
   Genes: CAB1 [YDR531W]

7. phosphopantothenate-cysteine ligase, EC 6.3.2.5
   (R)-4'-phosphopantothenic acid + CTP + L-cysteine => CMP + diphosphate + H+ + N-[(R)-4-phosphonopantothenoyl]-L-cysteine  (cytoplasm)
   Genes: CAB2 [YIL083C]

8. phosphopantothenoylcysteine decarboxylase, EC 4.1.1.36
   H+ + N-[(R)-4-phosphonopantothenoyl]-L-cysteine => CO2 + pantetheine 4'-phosphate  (cytoplasm)
   Genes: (CAB3 [YKL088W] and SIS2 [YKR072C] and VHS3 [YOR054C]) or (CAB3 [YKL088W] and SIS2 [YKR072C]) or (CAB3 [YKL088W] and VHS3 [YOR054C])

9. pantetheine-phosphate adenylyltransferase, EC 2.7.7.3
   ATP + H+ + pantetheine 4'-phosphate => 3'-dephospho-CoA + diphosphate  (cytoplasm)
   Genes: CAB4 [YGR277C]
   Evidence: PMID 19266201

10. dephospho-CoA kinase, EC 2.7.1.24
   3'-dephospho-CoA + ATP => ADP + CoA + H+  (cytoplasm)
   Genes: CAB5 [YDR196C]

11. 3-methyl-2-oxobutanoate hydroxymethyltransferase, EC 2.1.2.11
   3-methyl-2-oxobutanoate [mitochondrion] + 5,10-methylenetetrahydrofolate [mitochondrion] + H2O [mitochondrion] => 2-dehydropantoate [mitochondrion] + THF [mitochondrion] + flux forward coupling for R_MTMOHT [cytoplasm]
   Genes: ECM31 [YBR176W]